585528.19 (emmamglass/bacterialvaginosis_interactions): Aminobenzoate degradation
Organism: Gardnerella vaginalis ATCC 14018 = JCM 11026
4 reactions and 5 genes.
The model file names no subsystems; reactions are grouped by the subsystem or pathway that their identifiers have in BiGG, VMH, KEGG or MetaCyc, so a group may be only a fragment of its pathway.
The model names genes by KEGG entries, such as phr:C6569_00880. These are probably homologs, not this organism's own genes.

reaction | equation | compartment | EC | gene rule | PMID
nitrosobenzene:NADP+ oxidoreductase | NADPH + Nitrobenzol + H+ <=> NADP + Nitrosobenzene + H2O | cytosol | 1.7.1.- | ag:AAK26512 | -
hydroxylaminobenzene:NADP+ oxidoreductase | NADPH + H+ + Nitrosobenzene <=> N-Hydroxyarylamine + NADP | cytosol | 1.7.1.- | ag:AAK26512 | -
vanillin:NAD oxidoreductase | Vanillin + H2O + NAD <=> Vanillate + NADH + 2 H+ | cytosol | 1.2.1.67 | phr:C6569_00880 or pstg:E8M01_18255 | -
Acylamide aminohydrolase | Benzamide + H2O => Benzoate + NH3 | cytosol | 3.5.1.4 | lagg:B0E33_10030 or vei:Veis_0353 | -